EMBL GEMs Actinomyces israelii DSM 43320: Fatty Acid Metabolism
Organism: Actinomyces israelii DSM 43320
3 reactions.
The model file names no subsystems; reactions are grouped by the subsystem or pathway that their identifiers have in BiGG, VMH, KEGG or MetaCyc, so a group may be only a fragment of its pathway.

1. FAO10
   ATP + 9 CoA + 7 FAD + 8 H2O + 8 NAD+ + Octadecenoate (n-C18:1) -> 9 Acetyl-CoA + AMP + 7 FADH2 + 8 H+ + 8 NADH + Diphosphate  (cytosol)

2. FAO11
   ATP + 8 CoA + 6 FAD + 7 H2O + Hexadecenoate (n-C16:1) + 7 NAD+ -> 8 Acetyl-CoA + AMP + 6 FADH2 + 7 H+ + 7 NADH + Diphosphate  (cytosol)

3. FAS200
   3 H+ + Malonyl-CoA + 2 NADPH + Octadecanoate (n-C18:0) -> CO2 + CoA + H2O + 2 NADP+ + Arachidic acid  (cytosol)